Cardiolipin Biosynthesis CL(i-12:0/i-20:0/a-13:0/i-21:0) (SMP0053680, PW054588)

Organism: Homo sapiens
Category: Disease

Summary
Cardiolipin (CL) is an important component of the inner mitochondrial membrane where it constitutes about 20% of the total lipid composition. It is essential for the optimal function of numerous enzymes that are involved in mitochondrial energy metabolism. (Wikipedia) Cardiolipin biosynthesis occurs mainly in the mitochondria, but there also exists an alternative synthesis route for CDP-diacylglycerol that takes place in the endoplasmic reticulum. This second route may supplement this pathway. All membrane-localized enzymes are coloured dark green in the image. First, dihydroxyacetone phosphate (or glycerone phosphate) from glycolysis is used by the cytosolic enzyme glycerol-3-phosphate dehydrogenase [NAD(+)] to synthesize sn-glycerol 3-phosphate. Second, the mitochondrial outer membrane enzyme glycerol-3-phosphate acyltransferase esterifies an acyl-group to the sn-1 position of sn-glycerol 3-phosphate to form 1-acyl-sn-glycerol 3-phosphate (lysophosphatidic acid or LPA). Third, the enzyme 1-acyl-sn-glycerol-3-phosphate acyltransferase converts LPA into phosphatidic acid (PA or 1,2-diacyl-sn-glycerol 3-phosphate) by esterifying an acyl-group to the sn-2 position of the glycerol backbone. PA is then transferred to the inner mitochondrial membrane to continue cardiolipin synthesis. Fourth, magnesium-dependent phosphatidate cytidylyltransferase catalyzes the conversion of PA into CDP-diacylglycerol. Fifth, CDP-diacylglycerol--glycerol-3-phosphate 3-phosphatidyltransferase synthesizes phosphatidylglycerophosphate (PGP). Sixth, phosphatidylglycerophosphatase and protein-tyrosine phosphatase dephosphorylates PGP to form phosphatidylglycerol (PG). Last, cardiolipin synthase catalyzes the synthesis of cardiolipin by transferring a phosphatidyl group from a second CDP-diacylglycerol to PG. It requires a divalent metal cation cofactor. Newly synthesized cardiolipins undergo remodeling, a process carried out by the enzyme tafazzin. A mutated tafazzin gene disrupts this post-synthetic remodeling and causes Barth syndrome (BTHS), an X-linked human disease (PMID: 16973164). BTHS patients seem to lack acyl specificity and consequently, many potential cardiolipin species can exist (PMID: 16226238).

Reactions
1. NADH + Dihydroxyacetone phosphate + Hydrogen Ion => NAD + Glycerol 3-phosphate; enzyme: Glycerol-3-phosphate dehydrogenase [NAD(+)], cytoplasmic (GPD1)
2. Isododecanoyl-CoA + Glycerol 3-phosphate => Coenzyme A + LPA(i-12:0/0:0); enzyme: Glycerol-3-phosphate acyltransferase 1, mitochondrial (GPAM)
3. LPA(i-12:0/0:0) + Isoeicosanoyl-CoA => Coenzyme A + PA(i-12:0/i-20:0); enzyme: 1-acyl-sn-glycerol-3-phosphate acyltransferase epsilon (AGPAT5)
4. Cytidine triphosphate + PA(i-12:0/i-20:0) => CDP-DG(i-12:0/i-20:0) + Pyrophosphate; enzyme: Phosphatidate cytidylyltransferase 2 (CDS2); EC 2.7.7.41
5. CDP-DG(i-12:0/i-20:0) + Glycerol 3-phosphate => Cytidine monophosphate + PGP(i-12:0/i-20:0); enzyme: CDP-diacylglycerol--glycerol-3-phosphate 3-phosphatidyltransferase, mitochondrial (PGS1); EC 2.7.8.5
6. Water + PGP(i-12:0/i-20:0) => Phosphate + PG(i-12:0/i-20:0); enzyme: Phosphatidylglycerophosphatase and protein-tyrosine phosphatase 1 (PTPMT1)
7. CDP-DG(a-13:0/i-21:0) + PG(i-12:0/i-20:0) => Cytidine monophosphate + CL(i-12:0/i-20:0/a-13:0/i-21:0); enzyme: Cardiolipin synthase (CRLS1)

Linked pathways
Glycolysis via Dihydroxyacetone phosphate

Proteins
Phosphatidate cytidylyltransferase 2 (CDS2, O95674); Cardiolipin synthase (CRLS1, Q9UJA2); CDP-diacylglycerol--glycerol-3-phosphate 3-phosphatidyltransferase, mitochondrial (PGS1, Q32NB8); Glycerol-3-phosphate acyltransferase 1, mitochondrial (GPAM, Q9HCL2); Glycerol-3-phosphate dehydrogenase [NAD(+)], cytoplasmic (GPD1, P21695); Phosphatidylglycerophosphatase and protein-tyrosine phosphatase 1 (PTPMT1, Q8WUK0); 1-acyl-sn-glycerol-3-phosphate acyltransferase epsilon (AGPAT5, Q9NUQ2)

Metabolites
CDP-DG(a-13:0/i-21:0); CDP-DG(i-12:0/i-20:0); CL(i-12:0/i-20:0/a-13:0/i-21:0); Coenzyme A; Cytidine monophosphate; Cytidine triphosphate; Dihydroxyacetone phosphate; Glycerol 3-phosphate; Hydrogen Ion; Isododecanoyl-CoA; Isoeicosanoyl-CoA; LPA(i-12:0/0:0); NAD; NADH; PA(i-12:0/i-20:0); PG(i-12:0/i-20:0); PGP(i-12:0/i-20:0); Phosphate; Pyrophosphate; Water

References
PMID 16678169, PMID 21173190, PMID 22409430, PMID 18238778, PMID 16460752, PMID 24549054, PMID 7772607, PMID 14702039, PMID 17974005